1262897.0 (lanl/friendlyNets): genome-scale metabolic model of Faecalibacterium sp. CAG:74
File 1262897.0.xml in the GitHub repository lanl/friendlyNets.

The model has 874 reactions, 830 metabolites and 573 genes. Metabolites by compartment: cytosol 750, extracellular space 80.
The model file names no subsystems; reactions are grouped by the subsystem or pathway that their identifiers have in BiGG, VMH, KEGG or MetaCyc, so a group may be only a fragment of its pathway.

Subsystems (reactions, genes):
- Reactions with no subsystem: 194, 170
- Transport: 87, 92
- Exchange and demand reactions: 83, 0
- Purine metabolism: 55, 39
- Pyrimidine metabolism: 50, 33
- Glycine, serine and threonine metabolism: 18, 19
- Porphyrin and chlorophyll metabolism: 18, 7
- Pentose and glucuronate interconversions: 16, 15
- Arginine and proline metabolism: 14, 12
- Cysteine and methionine metabolism: 13, 13
- Terpenoid backbone biosynthesis: 13, 5
- Pentose phosphate pathway: 13, 16
- Glycolysis / Gluconeogenesis: 12, 17
- Pantothenate and CoA biosynthesis: 12, 7
- Amino sugar and nucleotide sugar metabolism: 12, 11
- Phenylalanine, tyrosine and tryptophan biosynthesis: 12, 10
- Nicotinate and nicotinamide metabolism: 12, 12
- Alanine, aspartate and glutamate metabolism: 12, 20
- Fructose and mannose metabolism: 11, 9
- Starch and sucrose metabolism: 11, 27
- Histidine metabolism: 11, 11
- Lysine biosynthesis: 11, 9
- Galactose metabolism: 11, 11
- Ubiquinone and other terpenoid-quinone biosynthesis: 11, 4
- Valine, leucine and isoleucine biosynthesis: 10, 8
- biotin biosynthesis I: 9, 0
- One carbon pool by folate: 8, 5
- Peptidoglycan biosynthesis: 7, 5
- Citrate cycle (TCA cycle): 7, 5
- Streptomycin biosynthesis: 6, 7
- Valine, leucine and isoleucine degradation: 6, 4
- Vitamin B6 metabolism: 6, 4
- Folate biosynthesis: 5, 4
- Glycerophospholipid metabolism: 5, 2
- Glyoxylate and dicarboxylate metabolism: 5, 5
- Biotin metabolism: 5, 1
- Methane metabolism: 4, 4
- Nitrogen metabolism: 4, 2
- Pyruvate metabolism: 4, 4
- Sulfur metabolism: 4, 1
- Phenylalanine metabolism: 3, 8
- Propanoate metabolism: 3, 5
- Fatty acid biosynthesis: 3, 2
- D-Glutamine and D-glutamate metabolism: 3, 3
- ubiquinol-8 biosynthesis (eukaryotic): 3, 0
- glycine biosynthesis II: 3, 0
- L-methionine biosynthesis I: 3, 0
- Riboflavin metabolism: 2, 1
- Carbon fixation in photosynthetic organisms: 2, 5
- Phosphonate and phosphinate metabolism: 2, 2
- D-Alanine metabolism: 2, 2
- Thiamine metabolism: 2, 1
- Glycerolipid metabolism: 2, 4
- superpathway of fucose and rhamnose degradation: 2, 2
- superpathway of chorismate metabolism: 2, 0
- Benzoate degradation: 1, 1
- S-adenosyl-L-methionine cycle I: 1, 1
- (aminomethyl)phosphonate degradation: 1, 1
- Taurine and hypotaurine metabolism: 1, 1
- 2-deoxy-D-glucose 6-phosphate degradation: 1, 1
- Fatty Acid Degradation: 1, 1
- poly(ribitol phosphate) wall teichoic acid biosynthesis I (B. subtilis): 1, 1
- L-lysine biosynthesis I: 1, 1
- rubber biosynthesis: 1, 1
- Glutathione metabolism: 1, 2
- ATP biosynthesis: 1, 6
- ophiobolin F biosynthesis: 1, 1
- Fatty acid elongation: 1, 1
- aerobic respiration I (cytochrome c): 1, 5
- Carbon fixation pathways in prokaryotes: 1, 5
- beta-Alanine metabolism: 1, 1
- Aminobenzoate degradation: 1, 1
- Lipopolysaccharide biosynthesis: 1, 1
- 9-decynoate biosynthesis: 1, 1
- sedoheptulose bisphosphate bypass: 1, 2
- methylerythritol phosphate pathway I: 1, 1
- glycogen degradation I: 1, 2
- Lysine degradation: 1, 0
- Tryptophan metabolism: 1, 0
- L-lysine degradation VII: 1, 0
- enterobacterial common antigen biosynthesis: 1, 0
- pyridoxal 5'-phosphate biosynthesis II: 1, 0
- L-histidine degradation V: 1, 0
- mixed acid fermentation: 1, 0
- L-cysteine degradation II: 1, 0

Biomass reaction biomass: 0.00719528 Siroheme + 0.00719528 Mn2+ + 0.0544956 L-Tryptophan + 0.0251172 Phosphatidylglycerol dioctadecanoyl + 0.00309563 Stearoyllipoteichoic acid (n=24), linked, unsubstituted + 0.00309563 Stearoyllipoteichoic acid (n=24), linked, glucose substituted + 0.0251172 phosphatidylethanolamine dioctadecanoyl + 0.00719528 Heme + 0.0251172 Stearoylcardiolipin (B. subtilis) + 0.00309563 Stearoyllipoteichoic acid (n=24), linked, N-acetyl-D-glucosamine + 0.00309563 tcam + 0.00719528 Ca2+ + 0.00309563 Stearoyllipoteichoic acid (n=24), linked, D-alanine substituted + 0.00719528 Cl- + 0.0116907 dGTP + 0.00719528 S-Adenosyl-L-methionine + 0.409331 Glycine + 0.176189 L-Phenylalanine + RNA transcription + Protein biosynthesis + 0.161028 L-Proline + 0.00719528 Calomide + 0.00719528 Tetrahydrofolate + 0.00719528 FAD + 0.0151845 TTP + 0.0424026 GTP + 0.00309563 glycerol teichoic acid (n=45), linked, unsubstituted + 0.11104 L-Tyrosine + 0.186842 L-Threonine + 0.267561 L-Alanine + 0.00719528 Sulfate + 0.0261242 CTP + 0.261005 L-Glutamine + 41.2914 ATP + 0.00719528 NADP + 0.056954 L-Cysteine + 0.00719528 Fe2+ + 0.00719528 BIOT + 0.193398 L-Arginine + 0.00719528 Putrescine + 0.34746 L-Leucine + 0.00719528 UDP-N-acetylglucosamine + 0.00719528 CoA + 0.00719528 ACP + 0.00719528 Spermidine + 0.148326 L-Aspartate + 0.00719528 TPP + 0.00309563 glycerol teichoic acid (n=45), linked, D-ala substituted + 0.00719528 Mg + 0.00309563 Bactoprenyl diphosphate + 0.00719528 NAD + DNA replication + 0.261005 L-Glutamate + 0.00309563 Peptidoglycan polymer (n subunits) + 0.0151845 dATP + 0.00719528 FMN + 0.00719528 K+ + 0.216753 L-Serine + 0.00719528 GSH + 0.00719528 Zn2+ + 0.00719528 Menaquinone 8 + 0.307716 L-Valine + 0.148326 L-Asparagine + 41.257 H+ + 0.0819482 L-Histidine + 0.113498 L-Methionine + 0.0116907 dCTP + 0.00719528 Riboflavin + 0.270429 L-Isoleucine + 0.0282247 UTP + 0.00719528 5-Methyltetrahydrofolate + 0.00719528 fe3 + 0.323695 L-Lysine + 0.00719528 10-Formyltetrahydrofolate + 0.00309563 glycerol teichoic acid (n=45), linked, glucose substituted + 0.00719528 Ubiquinone-8 + 0.00719528 Co2+ + 0.00719528 Cu2+ + 0.00719528 Pyridoxal phosphate + 0.00719528 2-Demethylmenaquinone 8 => 0.00719528 Cobinamide + 0.00719528 apo-ACP + Biomass + 41.2498 Phosphate + 0.00719528 Dimethylbenzimidazole + 41.257 ADP + 0.0123825 Peptidoglycan polymer (n-1 subunits) + 45.354 H2O + 0.184897 PPi